A KEGG organism pathway
Organism: Sedimentibacter sp. MB35-C1 (Prokaryotes > Bacteria > other Bacillota > Sedimentibacter)
Derived from the reference map by orthology, which does not show that the pathway is active here.
Only part of this genome's gene assignments is listed here.

## Reaction sequence 1 (genes listed for only part of it)
1. Malonyl-[acyl-carrier protein] => Malonyl-[acp] methyl ester. Reaction R09543.
2. Malonyl-[acp] methyl ester => 3-Ketoglutaryl-[acp] methyl ester. Malonyl-[acp] methyl ester + Malonyl-[acyl-carrier protein] <=> 3-Ketoglutaryl-[acp] methyl ester + CO2 + Acyl-carrier protein (R10115, EC 2.3.1.179). Catalysed by 3-oxoacyl-[acyl-carrier-protein] synthase II: fabF (RBQ61_04230).
3. 3-Ketoglutaryl-[acp] methyl ester => 3-Hydroxyglutaryl-[acp] methyl ester. 3-Ketoglutaryl-[acp] methyl ester + NADPH + H+ <=> 3-Hydroxyglutaryl-[acp] methyl ester + NADP+ (R10116, EC 1.1.1.100). Catalysed by 3-oxoacyl-[acyl-carrier protein] reductase: fabG (RBQ61_04225), fabG (RBQ61_14740).
4. 3-Hydroxyglutaryl-[acp] methyl ester => Enoylglutaryl-[acp] methyl ester. 3-Hydroxyglutaryl-[acp] methyl ester <=> Enoylglutaryl-[acp] methyl ester + H2O (R10117, EC 4.2.1.59). Catalysed by 3-hydroxyacyl-[acyl-carrier-protein] dehydratase: fabZ (RBQ61_04235).
5. Enoylglutaryl-[acp] methyl ester => Glutaryl-[acp] methyl ester. Reaction R10118.
6. Glutaryl-[acp] methyl ester => 3-Ketopimeloyl-[acp] methyl ester. Glutaryl-[acp] methyl ester + Malonyl-[acyl-carrier protein] <=> 3-Ketopimeloyl-[acp] methyl ester + CO2 + Acyl-carrier protein (R10119, EC 2.3.1.179). Catalysed by 3-oxoacyl-[acyl-carrier-protein] synthase II: fabF.
7. 3-Ketopimeloyl-[acp] methyl ester => 3-Hydroxypimeloyl-[acp] methyl ester. 3-Ketopimeloyl-[acp] methyl ester + NADPH + H+ <=> 3-Hydroxypimeloyl-[acp] methyl ester + NADP+ (R10120, EC 1.1.1.100). Catalysed by 3-oxoacyl-[acyl-carrier protein] reductase: fabG.
8. 3-Hydroxypimeloyl-[acp] methyl ester => Enoylpimeloyl-[acp] methyl ester. 3-Hydroxypimeloyl-[acp] methyl ester <=> Enoylpimeloyl-[acp] methyl ester + H2O (R10121, EC 4.2.1.59). Catalysed by 3-hydroxyacyl-[acyl-carrier-protein] dehydratase: fabZ.
9. Enoylpimeloyl-[acp] methyl ester => Pimeloyl-[acyl-carrier protein] methyl ester. Reaction R10122.
10. Pimeloyl-[acyl-carrier protein] methyl ester => Pimeloyl-[acyl-carrier protein]. Reaction R09725.

## Further reactions
* Dethiobiotin => Biotin. Dethiobiotin + Sulfur donor + 2 S-Adenosyl-L-methionine + 2 e- + 2 H+ <=> Biotin + 2 L-Methionine + 2 5'-Deoxyadenosine (R01078, EC 2.8.1.6). Catalysed by biotin synthase: hydE (RBQ61_00490).

The pathway described above: Biotin metabolism - Sedimentibacter sp. MB35-C1
KEGG pathway sedm00780
Class: Metabolism > Metabolism of cofactors and vitamins

Biotin (vitamin H or vitamin B7) is the essential cofactor of biotin-dependent carboxylases, such as pyruvate carboxylase and acetyl-CoA carboxylase. Mammals cannot synthesize biotin, while in bacteria, fungi, and plants it is synthesized from pimelate thioester through different pathways. In E. coli and many organisms, pimelate thioester is derived from malonyl-ACP. The pathway starts with the methylation to malonyl-ACP methyl ester, followed by the fatty acid chain elongation cycle to form pimeloyl-ACP methyl ester, which is then demethylated to form pimeloyl-ACP. Pimeloyl-ACP is converted to biotin through the final four steps in the biotin bicyclic ring assembly, which are conserved among biotin-producing organisms. In B. subtilis, biotin is derived from pimeloyl-ACP formed by oxidative cleavage of long-chain acyl-ACPs. Some bacteria synthesize biotin from pimeloyl-CoA derived from pimelate. Biotin is covalently attached to biotin-dependent carboxylase by biotin protein ligase, also known as holocarboxylase synthase in mammals, to form an active holocarboxylase. After degradation of the biotinylated carboxylase into biocytin, it is further degraded by biotinidase to release free biotin, which is recycled in holocarboxylase synthesis. Biotin is catabolized by beta-oxidation of the valeric acid side chain or oxidation of sulfur in the heterocyclic ring.
